EMBL GEMs Porphyromonas endodontalis ATCC 35406: Fatty Acid Metabolism
Organism: Porphyromonas endodontalis ATCC 35406
3 reactions.
The model file names no subsystems; reactions are grouped by the subsystem or pathway that their identifiers have in BiGG, VMH, KEGG or MetaCyc, so a group may be only a fragment of its pathway.

1. FAO10
   ATP + 9 Coenzyme A + 7 Flavin adenine dinucleotide oxidized + 8 H2O + 8 Nicotinamide adenine dinucleotide + Octadecenoate (n-C18:1) → 9 Acetyl-CoA + AMP + 7 Flavin adenine dinucleotide reduced + 8 H+ + 8 Nicotinamide adenine dinucleotide - reduced + Diphosphate  (cytosol)

2. PLIPA1E160, EC 3.1.1.32
   H2O + Phosphatidylethanolamine (dihexadecanoyl, n-C16:0) → 2-Acyl-sn-glycero-3-phosphoethanolamine (n-C16:0) + H+ + Hexadecanoate (n-C16:0)  (cytosol)

3. PLIPA1E180, EC 3.1.1.32
   H2O + Phosphatidylethanolamine (dioctadecanoyl, n-C18:0) → 2-Acyl-sn-glycero-3-phosphoethanolamine (n-C18:0) + H+ + Octadecanoate (n-C18:0)  (cytosol)